# Cardiolipin Biosynthesis CL(18:1(9Z)/18:2(9Z,12Z)/22:5(7Z,10Z,13Z,16Z,19Z)/16:1(9Z)) (SMP0292367)

Organism: Mus musculus
Category: Metabolite Pathway / Metabolic

## Reactions among these elements
1. Dihydroxyacetone phosphate + NADH => Glycerol 3-phosphate + NAD; enzyme: Glycerol-3-phosphate dehydrogenase [NAD(+)], cytoplasmic (Gpd1)
2. Oleoyl-CoA + Glycerol 3-phosphate => Coenzyme A + LysoPA(18:1(9Z)/0:0); enzyme: Glycerol-3-phosphate acyltransferase (Gpam), glycerol-3-phosphate acyltransferase
3. LysoPA(18:1(9Z)/0:0) + Linoleoyl-CoA => PA(18:1(9Z)/18:2(9Z,12Z)) + Coenzyme A; enzyme: 1-Acyl-sn-glycerol-3-phosphate acyltransferase epsilon (Agpat5)
4. Cytidine triphosphate + PA(18:1(9Z)/18:2(9Z,12Z)) => Pyrophosphate + CDP-DG(18:1(9Z)/18:2(9Z,12Z)); enzyme: Phosphatidate cytidylyltransferase 2 (Cds2)
5. CDP-DG(18:1(9Z)/18:2(9Z,12Z)) + Glycerol 3-phosphate => PGP(18:1(9Z)/18:2(9Z,12Z)) + Cytidine monophosphate; enzyme: CDP-diacylglycerol--glycerol-3-phosphate 3-phosphatidyltransferase, mitochondrial (Pgs1)

## Proteins
Glycerol-3-phosphate dehydrogenase [NAD(+)], cytoplasmic (Gpd1, P13707); Glycerol-3-phosphate dehydrogenase [NAD(+)], cytoplasmic (Gpd1, Q5DTS5); 1-Acyl-sn-glycerol-3-phosphate acyltransferase epsilon (Agpat5, Q9D1E8); 1-acyl-sn-glycerol-3-phosphate acyltransferase epsilon (Agpat5, Q8CGN6); Phosphatidate cytidylyltransferase 2 (Cds2, Q99L43); Phosphatidate cytidylyltransferase 2 (Cds2, Q6NSU1); CDP-diacylglycerol--glycerol-3-phosphate 3-phosphatidyltransferase, mitochondrial (Pgs1, Q8BHF7); CDP-diacylglycerol--glycerol-3-phosphate 3-phosphatidyltransferase, mitochondrial (Pgs1, Q8R4R7); Phosphatidylglycerophosphatase and protein-tyrosine phosphatase 1 (Ptpmt1, Q66GT5); Phosphatidylglycerophosphatase and protein-tyrosine phosphatase 1 (Ptpmt1, Q9D622); Glycerol-3-phosphate acyltransferase; Cardiolipin synthase

## Genes in the diagram
Gpam, Crls1

## Metabolites
CDP-DG(18:1(9Z)/18:2(9Z,12Z)); CDP-DG(22:5(7Z,10Z,13Z,16Z,19Z)/16:1(9Z)); Coenzyme A; Cytidine monophosphate; Cytidine triphosphate; Dihydroxyacetone phosphate; Glycerol 3-phosphate; Hydrogen Ion; Linoleoyl-CoA; LysoPA(18:1(9Z)/0:0); NAD; NADH; Oleoyl-CoA; PA(18:1(9Z)/18:2(9Z,12Z)); PG(16:0/16:0); PGP(18:1(9Z)/18:2(9Z,12Z)); Phosphate; Pyrophosphate; Water

## Summary
Cardiolipin (CL) is an important component of the inner mitochondrial membrane where it constitutes about 20% of the total lipid composition. It is essential for the optimal function of numerous enzymes that are involved in mitochondrial energy metabolism (Wikipedia). Cardiolipin biosynthesis occurs mainly in the mitochondria, but there also exists an alternative synthesis route for CDP-diacylglycerol that takes place in the endoplasmic reticulum. This second route may supplement this pathway. All membrane-localized enzymes are coloured dark green in the image. First, dihydroxyacetone phosphate (or glycerone phosphate) from glycolysis is used by the cytosolic enzyme glycerol-3-phosphate dehydrogenase [NAD(+)] to synthesize sn-glycerol 3-phosphate. Second, the mitochondrial outer membrane enzyme glycerol-3-phosphate acyltransferase esterifies an acyl-group to the sn-1 position of sn-glycerol 3-phosphate to form 1-acyl-sn-glycerol 3-phosphate (lysophosphatidic acid or LPA). Third, the enzyme 1-acyl-sn-glycerol-3-phosphate acyltransferase converts LPA into phosphatidic acid (PA or 1,2-diacyl-sn-glycerol 3-phosphate) by esterifying an acyl-group to the sn-2 position of the glycerol backbone. PA is then transferred to the inner mitochondrial membrane to continue cardiolipin synthesis. Fourth, magnesium-dependent phosphatidate cytidylyltransferase catalyzes the conversion of PA into CDP-diacylglycerol. Fifth, CDP-diacylglycerol--glycerol-3-phosphate 3-phosphatidyltransferase synthesizes phosphatidylglycerophosphate (PGP). Sixth, phosphatidylglycerophosphatase and protein-tyrosine phosphatase dephosphorylates PGP to form phosphatidylglycerol (PG). Last, cardiolipin synthase catalyzes the synthesis of cardiolipin by transferring a phosphatidyl group from a second CDP-diacylglycerol to PG. It requires a divalent metal cation cofactor.

## References
PMID 3027100, PMID 3755721, PMID 3015943, PMID 1721057, PMID 16682971, PMID 16141072